817.86 (emmamglass/PATHGENN): Tyrosine metabolism
Organism: Bacteroides fragilis
4 reactions and 3 genes.
The model file names no subsystems; reactions are grouped by the subsystem or pathway that their identifiers have in BiGG, VMH, KEGG or MetaCyc, so a group may be only a fragment of its pathway.
Identifiers like bfs:BF9343_3680 are KEGG genes, often of other species, which seem to stand in for this genome's matching genes.

- 3-Fumarylpyruvate + H2O -> Pyruvate + H+ + Fumarate in the cytosol. 3-Fumarylpyruvate Fumarylhydrolase (EC 3.7.1.-, 3.7.1.20, 3.7.1.5), encoded by bfs:BF9343_3680.
- 3,4-Dihydroxymandelaldehyde + NADH + H+ <-> 3,4-Dihydroxyphenylethyleneglycol + NAD in the cytosol. 3,4-Dihydroxyphenylglycolaldehyde Reductase (EC 1.1.1.1), encoded by bfr:BF1290.
- 3-Hydroxyphenylacetate + NADH + O2 + H+ -> Homoprotocatechuate + H2O + NAD in the cytosol. 3-Hydroxyphenylacetate,NADH:oxygen oxidoreductase (3-hydroxylating) (EC 1.14.13.3, 1.14.14.9), encoded by psil:PMA3_18105.
- 4-Hydroxyphenylacetate + NADH + O2 + H+ -> Homoprotocatechuate + H2O + NAD in the cytosol. 4-hydroxyphenylacetate,NADH:oxygen oxidoreductase (3-hydroxylating) (EC 1.14.13.3, 1.14.14.9), encoded by psil:PMA3_18105.

Genes: bfs:BF9343_3680, bfr:BF1290, psil:PMA3_18105